# Biosynthesis of secondary metabolites - Alteromonas macleodii ATCC 27126 (part 3 of 3)
KEGG pathway amac01110
Organism: Alteromonas macleodii ATCC 27126 (Prokaryotes > Bacteria > other Gammaproteobacteria > Alteromonas)
Genes are placed on KEGG's reference pathway by orthology. The organism may not use every step.

Further reactions:
* 1,2-Diacyl-sn-glycerol <=> Phosphatidate. ATP + 1,2-Diacyl-sn-glycerol <=> ADP + Phosphatidate (R02240, EC 2.7.1.107). Catalysed by diacylglycerol kinase (ATP): MASE_03590, MASE_09780; diacylglycerol kinase (ATP): MASE_08725.
* Links Triacylglycerol and 1,2-Diacyl-sn-glycerol. Triacylglycerol + CoA <=> 1,2-Diacyl-sn-glycerol + Acyl-CoA (R02251, EC 2.3.1.20). Catalysed by wax synthase / diacylglycerol O-acyltransferase: MASE_11900.
* Phosphatidylcholine <=> (9Z,12Z,15Z)-Octadecatrienoic acid. Phosphatidylcholine + H2O <=> 1-Acyl-sn-glycero-3-phosphocholine + (9Z,12Z,15Z)-Octadecatrienoic acid (R07859, EC 3.1.1.4). Catalysed by phospholipase A1/A2: MASE_12760; TAG lipase / steryl ester hydrolase / phospholipase A2 / LPA acyltransferase: MASE_11915.
* Phosphatidylcholine <=> (9Z,12Z,15Z)-Octadecatrienoic acid. Phosphatidylcholine + H2O <=> 2-Acyl-sn-glycero-3-phosphocholine + (9Z,12Z,15Z)-Octadecatrienoic acid (R07860, EC 3.1.1.32). Catalysed by phospholipase A1/A2: MASE_12760.
* ADP <=> ATP. ATP + NDP <=> ADP + Nucleoside triphosphate (R00331, EC 2.7.4.6). Catalysed by nucleoside-diphosphate kinase: MASE_12850.
* L-Glutamate 5-semialdehyde <=> L-Glutamyl 5-phosphate. L-Glutamate 5-semialdehyde + Orthophosphate + NADP+ <=> L-Glutamyl 5-phosphate + NADPH + H+ (R03313, EC 1.2.1.41). Catalysed by glutamate-5-semialdehyde dehydrogenase: MASE_08765.
* N-Acetyl-L-glutamate 5-semialdehyde <=> N-Acetyl-L-glutamate 5-phosphate. N-Acetyl-L-glutamate 5-semialdehyde + Orthophosphate + NADP+ <=> N-Acetyl-L-glutamate 5-phosphate + NADPH + H+ (R03443, EC 1.2.1.38). Catalysed by N-acetyl-gamma-glutamyl-phosphate reductase: argC (MASE_01820).
* sn-Glycerol 3-phosphate <=> Glycerone phosphate. sn-Glycerol 3-phosphate + NAD+ <=> Glycerone phosphate + NADH + H+ (R00842, EC 1.1.1.94). Catalysed by glycerol-3-phosphate dehydrogenase (NAD(P)+): MASE_01890.
* sn-Glycerol 3-phosphate <=> Glycerone phosphate. sn-Glycerol 3-phosphate + NADP+ <=> Glycerone phosphate + NADPH + H+ (R00844, EC 1.1.1.94). Catalysed by glycerol-3-phosphate dehydrogenase (NAD(P)+): MASE_01890.
* sn-Glycerol 3-phosphate <=> Glycerone phosphate. sn-Glycerol 3-phosphate + FAD <=> Glycerone phosphate + FADH2 (R00848, EC 1.1.5.3). Catalysed by glycerol-3-phosphate dehydrogenase: glpD (MASE_00950).
* sn-Glycerol 3-phosphate <=> 1-Acyl-sn-glycerol 3-phosphate. sn-Glycerol 3-phosphate + Acyl-CoA <=> 1-Acyl-sn-glycerol 3-phosphate + CoA (R00851, EC 2.3.1.15). Catalysed by glycerol-3-phosphate O-acyltransferase: MASE_19365.
* sn-Glycerol 3-phosphate <=> 1-Acyl-sn-glycerol 3-phosphate. Acyl phosphate + sn-Glycerol 3-phosphate <=> 1-Acyl-sn-glycerol 3-phosphate + Orthophosphate (R12241, EC 2.3.1.275). Catalysed by acyl phosphate:glycerol-3-phosphate acyltransferase: MASE_02970.
* D-Ribulose 5-phosphate <=> D-Xylulose 5-phosphate (R01529, EC 5.1.3.1). Catalysed by ribulose-phosphate 3-epimerase: MASE_01670.
* 2-Polyprenyl-6-methoxyphenol <=> 2-Polyprenyl-6-methoxy-1,4-benzoquinone. 2-Polyprenyl-6-methoxyphenol + Oxygen <=> 2-Polyprenyl-6-methoxy-1,4-benzoquinone + H2O (R08773, EC 1.14.13.-). Catalysed by 2-octaprenyl-6-methoxyphenol hydroxylase: MASE_13915.
* 2-Polyprenyl-6-methoxy-1,4-benzoquinone <=> 2-Polyprenyl-3-methyl-6-methoxy-1,4-benzoquinone. 2-Polyprenyl-6-methoxy-1,4-benzoquinone + S-Adenosyl-L-methionine <=> 2-Polyprenyl-3-methyl-6-methoxy-1,4-benzoquinone + S-Adenosyl-L-homocysteine (R08774). Catalysed by demethylmenaquinone methyltransferase / 2-methoxy-6-polyprenyl-1,4-benzoquinol methylase: MASE_17035.
* 2-Polyprenyl-3-methyl-6-methoxy-1,4-benzoquinone <=> 2-Polyprenyl-3-methyl-5-hydroxy-6-methoxy-1,4-benzoquinone. 2-Polyprenyl-3-methyl-6-methoxy-1,4-benzoquinone + Reduced acceptor + Oxygen <=> 2-Polyprenyl-3-methyl-5-hydroxy-6-methoxy-1,4-benzoquinone + Acceptor + H2O (R08775, EC 1.14.13.-). Catalysed by 3-demethoxyubiquinol 3-hydroxylase: MASE_06765; 3-demethoxyubiquinol 3-hydroxylase: MASE_08215.
* D-Fructose 6-phosphate <=> D-Fructose 1,6-bisphosphate. ATP + D-Fructose 6-phosphate <=> ADP + D-Fructose 1,6-bisphosphate (R00756, EC 2.7.1.11). Catalysed by 6-phosphofructokinase 1: MASE_09410.
* D-Fructose 1,6-bisphosphate <=> Glycerone phosphate + D-Glyceraldehyde 3-phosphate (R01068, EC 4.1.2.13). Catalysed by fructose-bisphosphate aldolase, class I: MASE_03585.
* D-Glyceraldehyde 3-phosphate <=> Glycerone phosphate (R01015, EC 5.3.1.1). Catalysed by triosephosphate isomerase (TIM): MASE_08695.
* D-Glyceraldehyde 3-phosphate <=> 3-Phospho-D-glyceroyl phosphate. D-Glyceraldehyde 3-phosphate + Orthophosphate + NAD+ <=> 3-Phospho-D-glyceroyl phosphate + NADH + H+ (R01061, EC 1.2.1.12). Catalysed by glyceraldehyde 3-phosphate dehydrogenase (phosphorylating): MASE_11125, MASE_11160.
* D-Glyceraldehyde 3-phosphate + D-Fructose 6-phosphate <=> D-Erythrose 4-phosphate + D-Xylulose 5-phosphate. D-Fructose 6-phosphate + D-Glyceraldehyde 3-phosphate <=> D-Erythrose 4-phosphate + D-Xylulose 5-phosphate (R01067, EC 2.2.1.1). Catalysed by transketolase: MASE_03570, MASE_19170.
* D-Glyceraldehyde 3-phosphate + Sedoheptulose 7-phosphate <=> D-Xylulose 5-phosphate + D-Ribose 5-phosphate. Sedoheptulose 7-phosphate + D-Glyceraldehyde 3-phosphate <=> D-Ribose 5-phosphate + D-Xylulose 5-phosphate (R01641, EC 2.2.1.1). Catalysed by transketolase: MASE_03570, MASE_19170.
* D-Ribose 5-phosphate <=> 5-Phospho-alpha-D-ribose 1-diphosphate. ATP + D-Ribose 5-phosphate <=> AMP + 5-Phospho-alpha-D-ribose 1-diphosphate (R01049, EC 2.7.6.1). Catalysed by ribose-phosphate pyrophosphokinase: MASE_06860.
* D-Ribose 5-phosphate <=> D-Ribulose 5-phosphate (R01056, EC 5.3.1.6). Catalysed by ribose 5-phosphate isomerase A: MASE_13960.
* D-Glyceraldehyde 3-phosphate + Sedoheptulose 7-phosphate <=> D-Erythrose 4-phosphate + D-Fructose 6-phosphate. Sedoheptulose 7-phosphate + D-Glyceraldehyde 3-phosphate <=> D-Erythrose 4-phosphate + D-Fructose 6-phosphate (R08575, EC 2.2.1.2). Catalysed by transaldolase: MASE_14510, MASE_19185.
* D-Fructose 6-phosphate <=> D-Fructose 1,6-bisphosphate. D-Fructose 1,6-bisphosphate + H2O <=> D-Fructose 6-phosphate + Orthophosphate (R00762, EC 3.1.3.11). Catalysed by fructose-1,6-bisphosphatase I: MASE_00805.
* 2-Oxoadipate <=> Glutaryl-CoA. 2-Oxoadipate + CoA + NAD+ <=> Glutaryl-CoA + CO2 + NADH + H+ (R01933, EC 1.2.1.-). Catalysed by dihydrolipoyl dehydrogenase: MASE_14015; 2-oxoglutarate dehydrogenase E2 component (dihydrolipoamide succinyltransferase): MASE_09110.
* Indole <=> L-Tryptophan. L-Serine + Indole <=> L-Tryptophan + H2O (R00674, EC 4.2.1.20). Catalysed by tryptophan synthase alpha chain: MASE_06455; tryptophan synthase beta chain: MASE_06460.
* L-Arginine <=> Agmatine. L-Arginine <=> Agmatine + CO2 (R00566, EC 4.1.1.19). Catalysed by arginine decarboxylase: MASE_18585.
* Agmatine <=> N-Carbamoylputrescine. Agmatine + H2O <=> N-Carbamoylputrescine + Ammonia (R01416, EC 3.5.3.12). Catalysed by agmatine deiminase: MASE_17660.
* Agmatine <=> N1-[(S)-3-amino-3-carboxypropyl]agmatine. N1-[(S)-3-amino-3-carboxypropyl]agmatine + NADP+ + H2O <=> Agmatine + L-Aspartate 4-semialdehyde + NADPH + H+ (R13291, EC 1.5.1.55). Catalysed by carboxyaminopropylagmatine dehydrogenase: MASE_14680.
* N1-[(S)-3-amino-3-carboxypropyl]agmatine <=> N1-(3-Aminopropyl)agmatine. N1-[(S)-3-amino-3-carboxypropyl]agmatine <=> N1-(3-Aminopropyl)agmatine + CO2 (R13284, EC 4.1.1.127). Catalysed by carboxyaminopropylagmatine decarboxylase: MASE_14685.
* Prephenate <=> 3-(4-Hydroxyphenyl)pyruvate. Prephenate + NAD+ <=> 3-(4-Hydroxyphenyl)pyruvate + CO2 + NADH + H+ (R01728, EC 1.3.1.12). Catalysed by chorismate mutase / prephenate dehydrogenase: tyrA.
* Isocitrate <=> 2-Oxoglutarate. Isocitrate + NAD+ <=> 2-Oxoglutarate + CO2 + NADH + H+ (R00709, EC 1.1.1.41). Catalysed by isocitrate dehydrogenase (NAD+): MASE_04350.
* Isocitrate <=> Oxalosuccinate. Isocitrate + NADP+ <=> Oxalosuccinate + NADPH + H+ (R01899, EC 1.1.1.42). Catalysed by isocitrate dehydrogenase: MASE_08500.
* Oxalosuccinate <=> 2-Oxoglutarate. Oxalosuccinate <=> 2-Oxoglutarate + CO2 (R00268, EC 1.1.1.42). Catalysed by isocitrate dehydrogenase: MASE_08500.
* (S)-Malate <=> Fumarate. (S)-Malate <=> Fumarate + H2O (R01082, EC 4.2.1.2). Catalysed by fumarate hydratase, class I: MASE_09515; fumarate hydratase, class II: MASE_14985.
* D-Glucose 1-phosphate <=> alpha-D-Glucose 6-phosphate (R00959, EC 5.4.2.2). Catalysed by phosphoglucomutase: MASE_06975.
* alpha-D-Glucose 6-phosphate <=> beta-D-Glucose 6-phosphate (R02739, EC 5.1.3.15). Catalysed by glucose-6-phosphate 1-epimerase: MASE_11165.
* beta-D-Glucose 6-phosphate <=> D-Glucono-1,5-lactone 6-phosphate. beta-D-Glucose 6-phosphate + NADP+ <=> D-Glucono-1,5-lactone 6-phosphate + NADPH + H+ (R02736, EC 1.1.1.363, 1.1.1.49). Catalysed by glucose-6-phosphate 1-dehydrogenase: MASE_11190.
* D-Glucono-1,5-lactone 6-phosphate <=> 6-Phospho-D-gluconate. D-Glucono-1,5-lactone 6-phosphate + H2O <=> 6-Phospho-D-gluconate (R02035, EC 3.1.1.31). Catalysed by 6-phosphogluconolactonase: MASE_11185.
* 6-Phospho-D-gluconate <=> D-Ribulose 5-phosphate. 6-Phospho-D-gluconate + NADP+ <=> D-Ribulose 5-phosphate + CO2 + NADPH + H+ (R01528, EC 1.1.1.44). Catalysed by 6-phosphogluconate dehydrogenase: MASE_11140.
* 6-Phospho-D-gluconate <=> D-Ribulose 5-phosphate. 6-Phospho-D-gluconate + NAD+ <=> D-Ribulose 5-phosphate + CO2 + NADH + H+ (R10221, EC 1.1.1.343). Catalysed by 6-phosphogluconate dehydrogenase: MASE_11140.
* beta-D-Glucose 6-phosphate <=> D-Glucono-1,5-lactone 6-phosphate. beta-D-Glucose 6-phosphate + NAD+ <=> D-Glucono-1,5-lactone 6-phosphate + NADH + H+ (R10907, EC 1.1.1.363). Catalysed by glucose-6-phosphate 1-dehydrogenase: MASE_11190.
* D-Glucose 1-phosphate <=> D-Glucose 6-phosphate (R08639, EC 5.4.2.2). Catalysed by phosphoglucomutase: MASE_06975.
* D-Glucose 6-phosphate <=> D-Glucose. ATP + D-Glucose <=> ADP + D-Glucose 6-phosphate (R00299, EC 2.7.1.2). Catalysed by glucokinase: MASE_11175.
* D-Gluconic acid <=> 6-Phospho-D-gluconate. ATP + D-Gluconic acid <=> ADP + 6-Phospho-D-gluconate (R01737, EC 2.7.1.12). Catalysed by gluconokinase: MASE_16170.
* 1D-myo-Inositol 3-phosphate <=> myo-Inositol. 1D-myo-Inositol 3-phosphate + H2O <=> myo-Inositol + Orthophosphate (R01187, EC 3.1.3.25). Catalysed by myo-inositol-1(or 4)-monophosphatase: MASE_12920.
* Starch <=> D-Glucose 1-phosphate. Starch + Orthophosphate <=> Amylose + D-Glucose 1-phosphate (R02111, EC 2.4.1.1). Catalysed by glycogen phosphorylase: MASE_06980; 4-alpha-glucanotransferase: malQ (MASE_11155); pullulanase: MASE_09140.
* Starch <=> Maltose + Dextrin. Starch <=> Dextrin + Maltose (R02112, EC 3.2.1.1). Catalysed by alpha-amylase: MASE_10720.
* Maltodextrin <=> Maltose. Maltodextrin + H2O <=> Maltose (R11262, EC 3.2.1.1). Catalysed by alpha-amylase: MASE_10720.
* alpha,alpha-Trehalose <=> D-Glucose. alpha,alpha-Trehalose + H2O <=> 2 D-Glucose (R00010, EC 3.2.1.28). Catalysed by alpha,alpha-trehalase: MASE_01275.
* L-Homoserine <=> O-Succinyl-L-homoserine. Succinyl-CoA + L-Homoserine <=> CoA + O-Succinyl-L-homoserine (R01777, EC 2.3.1.46). Catalysed by homoserine O-acetyltransferase/O-succinyltransferase: MASE_06590; homoserine O-succinyltransferase/O-acetyltransferase: MASE_04985.
* Succinate <=> Succinyl-CoA. ATP + Succinate + CoA <=> ADP + Orthophosphate + Succinyl-CoA (R00405, EC 6.2.1.5). Catalysed by succinyl-CoA synthetase alpha subunit: MASE_09120; succinyl-CoA synthetase beta subunit: MASE_09115.
* Succinate <=> Fumarate. Quinone + Succinate <=> Hydroquinone + Fumarate (R02164, EC 1.3.5.1). Catalysed by succinate dehydrogenase flavoprotein subunit: sdhA (MASE_09095); succinate dehydrogenase iron-sulfur subunit: MASE_09100; succinate dehydrogenase cytochrome b subunit: MASE_09085; succinate dehydrogenase membrane anchor subunit: MASE_09090.
* L-Threonine <=> 2-Oxobutanoate. L-Threonine <=> 2-Oxobutanoate + Ammonia (R00996, EC 4.3.1.19). Catalysed by threonine dehydratase: MASE_16035, MASE_19370.
* Penicillin <=> 6-Aminopenicillanate. Penicillin + H2O <=> Carboxylate + 6-Aminopenicillanate (R02170, EC 3.5.1.11). Catalysed by penicillin G amidase: MASE_07495.
* Fe-coproporphyrin III <=> Coproporphyrin III. Fe-coproporphyrin III + 2 H+ <=> Coproporphyrin III + Fe2+ (R11329, EC 4.99.1.9). Catalysed by protoporphyrin/coproporphyrin ferrochelatase: MASE_17780.
* Aminofructose 6-phosphate <=> Iminoerythrose 4-phosphate. Aminofructose 6-phosphate + D-Ribose 5-phosphate <=> Iminoerythrose 4-phosphate + Sedoheptulose 7-phosphate (R06590, EC 2.2.1.1). Catalysed by transketolase: MASE_03570, MASE_19170.
* AMP <=> ADP. ATP + AMP <=> 2 ADP (R00127, EC 2.7.4.3). Catalysed by adenylate kinase: MASE_12175.
* IMP <=> 1-(5'-Phosphoribosyl)-5-formamido-4-imidazolecarboxamide. IMP + H2O <=> 1-(5'-Phosphoribosyl)-5-formamido-4-imidazolecarboxamide (R01127, EC 3.5.4.10). Catalysed by phosphoribosylaminoimidazolecarboxamide formyltransferase / IMP cyclohydrolase: MASE_18845.
* IMP <=> Xanthosine 5'-phosphate. IMP + NAD+ + H2O <=> Xanthosine 5'-phosphate + NADH + H+ (R01130, EC 1.1.1.205). Catalysed by IMP dehydrogenase: MASE_12780.
* Xanthosine 5'-phosphate <=> Xanthosine. Xanthosine 5'-phosphate + H2O <=> Xanthosine + Orthophosphate (R02719, EC 3.1.3.5). Catalysed by 5'-nucleotidase / UDP-sugar diphosphatase: MASE_02805.
* Xanthosine <=> Xanthine. Xanthosine + Orthophosphate <=> Xanthine + alpha-D-Ribose 1-phosphate (R02297, EC 2.4.2.1). Catalysed by purine/pyrimidine-nucleoside phosphorylase: MASE_05005.
* L-Asparagine <=> L-Aspartate. L-Asparagine + H2O <=> L-Aspartate + Ammonia (R00485, EC 3.5.1.1). Catalysed by L-asparaginase: ansA (MASE_08575); L-asparaginase / beta-aspartyl-peptidase: MASE_07680.
* Sulfate <=> Adenylyl sulfate. ATP + Sulfate <=> Diphosphate + Adenylyl sulfate (R00529, EC 2.7.7.4). Catalysed by sulfate adenylyltransferase subunit 1: MASE_05715; sulfate adenylyltransferase subunit 2: MASE_05735.
* L-Asparagine <=> L-Aspartate. ATP + L-Aspartate + L-Glutamine + H2O <=> AMP + Diphosphate + L-Asparagine + L-Glutamate (R00578, EC 6.3.5.4). Catalysed by asparagine synthase (glutamine-hydrolysing): asnB (MASE_05690), MASE_13165, MASE_13210.
* Ethanol <=> Acetaldehyde. Ethanol + NADP+ <=> Acetaldehyde + NADPH + H+ (R00746, EC 1.1.1.2). Catalysed by alcohol/geraniol dehydrogenase (NADP+): MASE_06850.
* Ethanol <=> Acetaldehyde. Ethanol + NAD+ <=> Acetaldehyde + NADH + H+ (R00754, EC 1.1.1.1). Catalysed by S-(hydroxymethyl)glutathione dehydrogenase / alcohol dehydrogenase: MASE_14560; alcohol dehydrogenase, propanol-preferring: MASE_02435.
* 5-Phosphoribosylamine <=> 5-Phospho-alpha-D-ribose 1-diphosphate. 5-Phosphoribosylamine + Diphosphate + L-Glutamate <=> L-Glutamine + 5-Phospho-alpha-D-ribose 1-diphosphate + H2O (R01072, EC 2.4.2.14). Catalysed by amidophosphoribosyltransferase: MASE_11650.
* L-Leucine <=> 4-Methyl-2-oxopentanoate. L-Leucine + H2O + NAD+ <=> 4-Methyl-2-oxopentanoate + Ammonia + NADH + H+ (R01088, EC 1.4.1.9). Catalysed by leucine dehydrogenase: MASE_05160.
* L-Leucine <=> 4-Methyl-2-oxopentanoate. L-Leucine + 2-Oxoglutarate <=> 4-Methyl-2-oxopentanoate + L-Glutamate (R01090, EC 2.6.1.42). Catalysed by branched-chain amino acid aminotransferase: MASE_01365.
* Butanoyl-CoA <=> Crotonoyl-CoA. Butanoyl-CoA + NAD+ <=> Crotonoyl-CoA + NADH + H+ (R01171, EC 1.3.1.44). Catalysed by enoyl-[acyl-carrier protein] reductase / trans-2-enoyl-CoA reductase (NAD+): MASE_16235.
* Butanoyl-CoA <=> Crotonoyl-CoA. Butanoyl-CoA + FAD <=> FADH2 + Crotonoyl-CoA (R01175, EC 1.3.8.7). Catalysed by acyl-CoA dehydrogenase: MASE_00415, MASE_10735.
* alpha-D-Glucose <=> beta-D-Glucose (R01602, EC 5.1.3.3). Catalysed by aldose 1-epimerase: MASE_00890, MASE_19190.
* beta-D-Glucose <=> beta-D-Glucose 6-phosphate. ATP + beta-D-Glucose <=> ADP + beta-D-Glucose 6-phosphate (R01600, EC 2.7.1.2). Catalysed by glucokinase: MASE_11175.
* Apo-[acyl-carrier protein] <=> Acyl-carrier protein. CoA + Apo-[acyl-carrier protein] <=> Adenosine 3',5'-bisphosphate + Acyl-carrier protein (R01625, EC 2.7.8.7). Catalysed by holo-[acyl-carrier protein] synthase: acpS (MASE_03235).
* alpha-D-Glucose <=> alpha-D-Glucose 6-phosphate. ATP + alpha-D-Glucose <=> ADP + alpha-D-Glucose 6-phosphate (R01786, EC 2.7.1.2). Catalysed by glucokinase: MASE_11175.
* (S)-3-Hydroxybutanoyl-CoA <=> Acetoacetyl-CoA. (S)-3-Hydroxybutanoyl-CoA + NAD+ <=> Acetoacetyl-CoA + NADH + H+ (R01975, EC 1.1.1.35). Catalysed by 3-hydroxyacyl-CoA dehydrogenase / enoyl-CoA hydratase / 3-hydroxybutyryl-CoA epimerase: fadJ (MASE_05800); 3-hydroxyacyl-CoA dehydrogenase / enoyl-CoA hydratase / 3-hydroxybutyryl-CoA epimerase / enoyl-CoA isomerase: fadB (MASE_02315).
* N-Acetylornithine <=> N-Acetyl-L-glutamate 5-semialdehyde. N-Acetylornithine + 2-Oxoglutarate <=> N-Acetyl-L-glutamate 5-semialdehyde + L-Glutamate (R02283, EC 2.6.1.11). Catalysed by acetylornithine/N-succinyldiaminopimelate aminotransferase: argD (MASE_01650).
* Prunasin <=> Mandelonitrile. Prunasin + H2O <=> Mandelonitrile + D-Glucose (R02558, EC 3.2.1.21). Catalysed by beta-glucosidase: MASE_18065, MASE_19195; beta-glucosidase: MASE_18075, MASE_19675.
* Long-chain acyl-CoA <=> Long-chain alcohol. Long-chain acyl-CoA + 2 NADPH + 2 H+ <=> Long-chain alcohol + 2 NADP+ + CoA (R10104, EC 1.2.1.84). Catalysed by alcohol-forming fatty acyl-CoA reductase: MASE_03270, MASE_17135.
* Long-chain alcohol <=> Wax ester. Long-chain acyl-CoA + Long-chain alcohol <=> CoA + Wax ester (R13459, EC 2.3.1.75). Catalysed by wax synthase / diacylglycerol O-acyltransferase: MASE_11900.
* Prunasin <=> Amygdalin. Prunasin + D-Glucose <=> Amygdalin + H2O (R02985, EC 3.2.1.21). Catalysed by beta-glucosidase: MASE_18065, MASE_19195; beta-glucosidase: MASE_18075, MASE_19675.
* (S)-3-Hydroxybutanoyl-CoA <=> Crotonoyl-CoA. (S)-3-Hydroxybutanoyl-CoA <=> Crotonoyl-CoA + H2O (R03026, EC 4.2.1.17). Catalysed by 3-hydroxyacyl-CoA dehydrogenase / enoyl-CoA hydratase / 3-hydroxybutyryl-CoA epimerase: fadJ; 3-hydroxyacyl-CoA dehydrogenase / enoyl-CoA hydratase / 3-hydroxybutyryl-CoA epimerase / enoyl-CoA isomerase: fadB.
* (S)-2-Methylbutanoyl-CoA <=> 2-Methylbut-2-enoyl-CoA. (S)-2-Methylbutanoyl-CoA + Acceptor <=> 2-Methylbut-2-enoyl-CoA + Reduced acceptor (R03172, EC 1.3.8.7). Catalysed by acyl-CoA dehydrogenase: MASE_00415, MASE_10735.
* Links (S)-2-Methylbutanoyl-CoA and CoA. (S)-2-Methylbutanoyl-CoA + Enzyme N6-(dihydrolipoyl)lysine <=> CoA + [Dihydrolipoyllysine-residue (2-methylpropanoyl)transferase] S-(2-methylbutanoyl)dihydrolipoyllysine (R03174, EC 2.3.1.168). Catalysed by 2-oxoisovalerate dehydrogenase E2 component (dihydrolipoyl transacylase): MASE_09540.
* 5-Phosphoribosylamine <=> 5'-Phosphoribosylglycinamide. ATP + 5-Phosphoribosylamine + Glycine <=> ADP + Orthophosphate + 5'-Phosphoribosylglycinamide (R04144, EC 6.3.4.13). Catalysed by phosphoribosylamine---glycine ligase: MASE_18855.
* 5'-Phosphoribosylglycinamide <=> 5'-Phosphoribosyl-N-formylglycinamide. 10-Formyltetrahydrofolate + 5'-Phosphoribosylglycinamide <=> Tetrahydrofolate + 5'-Phosphoribosyl-N-formylglycinamide (R04325, EC 2.1.2.2). Catalysed by phosphoribosylglycinamide formyltransferase 1: MASE_10250.
* 5'-Phosphoribosyl-N-formylglycinamide <=> 2-(Formamido)-N1-(5'-phosphoribosyl)acetamidine. ATP + 5'-Phosphoribosyl-N-formylglycinamide + L-Glutamine + H2O <=> ADP + Orthophosphate + 2-(Formamido)-N1-(5'-phosphoribosyl)acetamidine + L-Glutamate (R04463, EC 6.3.5.3). Catalysed by phosphoribosylformylglycinamidine synthase: MASE_04555.
* 2-(Formamido)-N1-(5'-phosphoribosyl)acetamidine <=> Aminoimidazole ribotide. ATP + 2-(Formamido)-N1-(5'-phosphoribosyl)acetamidine <=> ADP + Orthophosphate + Aminoimidazole ribotide (R04208, EC 6.3.3.1). Catalysed by phosphoribosylformylglycinamidine cyclo-ligase: MASE_10245.
* Aminoimidazole ribotide <=> 5-Carboxyamino-1-(5-phospho-D-ribosyl)imidazole. ATP + Aminoimidazole ribotide + HCO3- <=> ADP + Orthophosphate + 5-Carboxyamino-1-(5-phospho-D-ribosyl)imidazole (R07404, EC 6.3.4.18). Catalysed by 5-(carboxyamino)imidazole ribonucleotide synthase: MASE_02070.
* 5-Carboxyamino-1-(5-phospho-D-ribosyl)imidazole <=> 1-(5-Phospho-D-ribosyl)-5-amino-4-imidazolecarboxylate (R07405, EC 5.4.99.18). Catalysed by 5-(carboxyamino)imidazole ribonucleotide mutase: MASE_02065.
* 1-(5-Phospho-D-ribosyl)-5-amino-4-imidazolecarboxylate <=> 1-(5'-Phosphoribosyl)-5-amino-4-(N-succinocarboxamide)-imidazole. ATP + 1-(5-Phospho-D-ribosyl)-5-amino-4-imidazolecarboxylate + L-Aspartate <=> ADP + Orthophosphate + 1-(5'-Phosphoribosyl)-5-amino-4-(N-succinocarboxamide)-imidazole (R04591, EC 6.3.2.6). Catalysed by phosphoribosylaminoimidazole-succinocarboxamide synthase: MASE_10175.
* 1-(5'-Phosphoribosyl)-5-amino-4-(N-succinocarboxamide)-imidazole <=> 1-(5'-Phosphoribosyl)-5-amino-4-imidazolecarboxamide. 1-(5'-Phosphoribosyl)-5-amino-4-(N-succinocarboxamide)-imidazole <=> Fumarate + 1-(5'-Phosphoribosyl)-5-amino-4-imidazolecarboxamide (R04559, EC 4.3.2.2). Catalysed by adenylosuccinate lyase: MASE_08480.
* 1-(5'-Phosphoribosyl)-5-amino-4-imidazolecarboxamide <=> 1-(5'-Phosphoribosyl)-5-formamido-4-imidazolecarboxamide. 10-Formyltetrahydrofolate + 1-(5'-Phosphoribosyl)-5-amino-4-imidazolecarboxamide <=> Tetrahydrofolate + 1-(5'-Phosphoribosyl)-5-formamido-4-imidazolecarboxamide (R04560, EC 2.1.2.3). Catalysed by phosphoribosylaminoimidazolecarboxamide formyltransferase / IMP cyclohydrolase: MASE_18845.
* (2S,3S)-3-Hydroxy-2-methylbutanoyl-CoA <=> 2-Methylacetoacetyl-CoA. (2S,3S)-3-Hydroxy-2-methylbutanoyl-CoA + NAD+ <=> 2-Methylacetoacetyl-CoA + NADH + H+ (R04203, EC 1.1.1.35). Catalysed by 3-hydroxyacyl-CoA dehydrogenase / enoyl-CoA hydratase / 3-hydroxybutyryl-CoA epimerase: fadJ; 3-hydroxyacyl-CoA dehydrogenase / enoyl-CoA hydratase / 3-hydroxybutyryl-CoA epimerase / enoyl-CoA isomerase: fadB.
* (2S,3S)-3-Hydroxy-2-methylbutanoyl-CoA <=> 2-Methylbut-2-enoyl-CoA. (2S,3S)-3-Hydroxy-2-methylbutanoyl-CoA <=> 2-Methylbut-2-enoyl-CoA + H2O (R04204, EC 4.2.1.17). Catalysed by 3-hydroxyacyl-CoA dehydrogenase / enoyl-CoA hydratase / 3-hydroxybutyryl-CoA epimerase: fadJ; 3-hydroxyacyl-CoA dehydrogenase / enoyl-CoA hydratase / 3-hydroxybutyryl-CoA epimerase / enoyl-CoA isomerase: fadB.
* 2-Octaprenyl-6-methoxy-1,4-benzoquinone <=> 2-Octaprenyl-3-methyl-6-methoxy-1,4-benzoquinone. 2-Octaprenyl-6-methoxy-1,4-benzoquinone + S-Adenosyl-L-methionine <=> 2-Octaprenyl-3-methyl-6-methoxy-1,4-benzoquinone + S-Adenosyl-L-homocysteine (R04990). Catalysed by demethylmenaquinone methyltransferase / 2-methoxy-6-polyprenyl-1,4-benzoquinol methylase: MASE_17035.
* Ethanol <=> Acetaldehyde. Ethanol + 2 Ferricytochrome c <=> 2 Ferrocytochrome c + Acetaldehyde + 2 H+ (R05198, EC 1.1.2.8). Catalysed by alcohol dehydrogenase (cytochrome c): MASE_05380, MASE_15465.
* 2-Octaprenyl-3-methyl-5-hydroxy-6-methoxy-1,4-benzoquinone <=> Ubiquinone-8. 2-Octaprenyl-3-methyl-5-hydroxy-6-methoxy-1,4-benzoquinone + S-Adenosyl-L-methionine <=> Ubiquinone-8 + S-Adenosyl-L-homocysteine (R05614, EC 2.1.1.64). Catalysed by 2-polyprenyl-6-hydroxyphenyl methylase / 3-demethylubiquinone-9 3-methyltransferase: MASE_10120, MASE_17750.
* UDP-glucose <=> D-Glucose 1-phosphate. UTP + D-Glucose 1-phosphate <=> Diphosphate + UDP-glucose (R00289, EC 2.7.7.9). Catalysed by UTP--glucose-1-phosphate uridylyltransferase: MASE_04340.
* D-Fructose <=> D-Fructose 6-phosphate. ATP + D-Fructose <=> ADP + D-Fructose 6-phosphate (R00760, EC 2.7.1.4). Catalysed by fructokinase: MASE_17705.
* Sucrose <=> D-Fructose. Sucrose + H2O <=> D-Fructose + D-Glucose (R00801, EC 3.2.1.20). Catalysed by alpha-glucosidase: MASE_13365.
* (S)-3-Methyl-2-oxopentanoic acid + Enzyme N6-(lipoyl)lysine <=> [Dihydrolipoyllysine-residue (2-methylpropanoyl)transferase] S-(2-methylbutanoyl)dihydrolipoyllysine + CO2 (R04225, EC 1.2.4.4). Catalysed by 2-oxoisovalerate dehydrogenase E1 component subunit alpha: MASE_09530; 2-oxoisovalerate dehydrogenase E1 component subunit beta: MASE_09535.
* Enzyme N6-(dihydrolipoyl)lysine + NAD+ <=> Enzyme N6-(lipoyl)lysine + NADH + H+ (R07618, EC 1.8.1.4). Catalysed by dihydrolipoyl dehydrogenase: MASE_14015.

Other genes on the map:
* MASE_00310: glpE protein [K02439; EC 2.8.1.1]
* MASE_07895: fatty acid/phospholipid synthesis protein [K03621; EC 2.3.1.274]
* MASE_17665: glycoside hydrolase family protein [K12251; EC 3.5.1.53]

Modules complete in this genome:
* Valine/isoleucine biosynthesis, pyruvate => valine / 2-oxobutanoate => isoleucine (M00019)
* Cysteine biosynthesis, serine => cysteine (M00021)
* Shikimate pathway, phosphoenolpyruvate + erythrose-4P => chorismate (M00022)
* Tryptophan biosynthesis, chorismate => tryptophan (M00023)
* Riboflavin biosynthesis, plants and bacteria, GTP => riboflavin/FMN/FAD (M00125)
* Histidine biosynthesis, PRPP => histidine (M00026)
* Glyoxylate cycle (M00012)
* Ubiquinone biosynthesis, prokaryotes, chorismate (+ polyprenyl-PP) => ubiquinol (M00117)
* Threonine biosynthesis, aspartate => homoserine => threonine (M00018)
* Heme biosynthesis, plants and bacteria, glutamate => heme (M00121)
* Siroheme biosynthesis, glutamyl-tRNA => siroheme (M00846)
* dTDP-L-Rha biosynthesis, Glc-1P => dTDP-L-Rha (M00793)
